98671.20 (emmamglass/ProbioticsAndWomensHealth): Pentose and glucuronate interconversions
Organism: Pseudoglutamicibacter albus
3 reactions and 5 genes.
The model file names no subsystems; reactions are grouped by the subsystem or pathway that their identifiers have in BiGG, VMH, KEGG or MetaCyc, so a group may be only a fragment of its pathway.
Identifiers like cgt:cgR_2330 are KEGG genes, often of other species, which seem to stand in for this genome's matching genes.

reaction | equation | compartment | EC | gene rule | PMID
2,5-dioxopentanoate:NADP+ 5-oxidoreductase | 2,5-Dioxopentanoate + H2O + NADP <=> NADPH + 2-Oxoglutarate + 2 H+ | cytosol | 1.2.1.26, 1.2.1.3 | cgt:cgR_2330 or bme:BMEII0141 or nae:BHE16_07920 | -
L-Gulonate:NAD+ 3-oxidoreductase | Gulonate + NAD <=> 3-Dehydro-L-gulonate + NADH + H+ | cytosol | 1.1.1.45 | cgs:C624_15115 | -
GALU | UTP + Glucose-1-phosphate <=> UDP-glucose + PPi | cytosol | 2.7.7.9 | nae:BHE16_11625 | -

Genes: cgt:cgR_2330, bme:BMEII0141, nae:BHE16_07920, cgs:C624_15115, nae:BHE16_11625